AGORA2 Enterococcus faecium HF50204: Propanoate metabolism
Organism: Enterococcus faecium HF50204
4 reactions and 4 genes.

1. Acetoacetyl Coenzyme A:Acetate Coa-Transferase, EC 6.2.1.16
   Acetoacetate + ATP + CoA → Acetoacetyl-CoA + AMP + Diphosphate  (cytosol)
   Genes: SSC_RS12330 and unknown gene
   Rhea 16120; KEGG R01357; MetaNetX MNXR95136

2. 2-Oxobutanoate formate lyase, EC 2.3.1.54
   2-Oxobutanoate + CoA → Formate + Propanoyl-CoA  (cytosol)
   Genes: SSC_RS13530
   MetaNetX MNXR3938

3. Phosphate acetyltransferase, EC 2.3.1.8
   phosphate + Propanoyl-CoA → CoA + Propanoyl phosphate  (cytosol)
   Genes: SSC_RS08365
   MetaNetX MNXR4501

4. Propionate kinase, EC 2.7.2.1
   ADP + Propanoyl phosphate ⇌ ATP + Propionate  (cytosol)
   Genes: SSC_RS15725
   MetaNetX MNXR4375

Genes: SSC_RS12330, SSC_RS13530, SSC_RS15725, SSC_RS08365